CoA synthesis in an organism or community that the file does not name
Subsystem of recon2 (opencobra/cobratoolbox), a genome-scale metabolic model of an organism or community that the file does not name. It holds 17 reactions and 10 genes.

- ATP(4-) + pantothenic acid -> (R)-4'-phosphonatopantothenate(3-) + ADP(3-) + H+ in the cytosol. pantothenate kinase (EC 2.7.1.33), encoded by HGNC:15894 or HGNC:19365 or HGNC:19366 or HGNC:8598.
- (R)-4'-phosphonatopantothenate(3-) + ATP(4-) + L-cysteine -> N-[(R)-4-phosphonatopantothenoyl]-L-cysteinate(3-) + AMP(2-) + H+ + diphosphate(3-) in the cytosol. phosphopantothenate-cysteine ligase (EC 6.3.2, 6.3.2.5), encoded by HGNC:25686.
- N-[(R)-4-phosphonatopantothenoyl]-L-cysteinate(3-) + H+ -> CO2 + pantetheine 4'-phosphate(2-) in the cytosol. phosphopantothenoylcysteine decarboxylase (EC 4.1.1.36), encoded by HGNC:28107.
- ATP(4-) + H+ + pantetheine 4'-phosphate(2-) -> 3'-dephospho-CoA(2-) + diphosphate(3-) in the cytosol. Phosphopantetheine adenylyltransferase (EC 2.7.7.3), encoded by HGNC:29932.
- ATP(4-) + 3'-dephospho-CoA(2-) -> ADP(3-) + coenzyme A(4-) + H+ in the cytosol. dephospho-CoA kinase (EC 2.7.1.24), encoded by HGNC:29932.
- ATP(4-) + pantetheine <-> ADP(3-) + H+ + pantetheine 4'-phosphate(2-) in the cytosol. ATP:pantothenate 4-phosphotransferase Pantothenate and CoA biosynthesis EC:2.7.1.33, encoded by HGNC:15894 or HGNC:19365 or HGNC:19366 or HGNC:8598.
- 3'-dephospho-CoA(2-) + H2O <-> AMP(2-) + 2 H+ + pantetheine 4'-phosphate(2-) in the cytosol. Dephospho-CoA nucleotidohydrolase Pantothenate and CoA biosynthesis EC:3.6.1.9, encoded by HGNC:3356 or HGNC:3358.
- (R)-4'-phosphonatopantothenate(3-) + CTP(4-) + L-cysteine -> N-[(R)-4-phosphonatopantothenoyl]-L-cysteinate(3-) + CMP(2-) + H+ + diphosphate(3-) in the cytosol. (R)-4-Phosphopantothenate:L-cysteine ligase EC:6.3.2.5, encoded by HGNC:25686.
- ATP(4-) + pantothenic acid -> (R)-4'-phosphonatopantothenate(3-) + ADP(3-) + H+ in the mitochondrion. pantothenate kinase (mitochondrial) (EC 2.7.1.33), encoded by HGNC:15894.
- ATP(4-) + pantetheine -> ADP(3-) + H+ + pantetheine 4'-phosphate(2-) in the mitochondrion. ATP:pantothenate 4-phosphotransferase Pantothenate and CoA biosynthesis EC:2.7.1.33 (EC 2.7.1.34), encoded by HGNC:15894 or HGNC:19365 or HGNC:19366 or HGNC:8598.
- ATP(4-) + H+ + pantetheine 4'-phosphate(2-) -> 3'-dephospho-CoA(2-) + diphosphate(3-) in the mitochondrion. ATP:pantetheine-4-phosphate adenylyltransferase Pantothenate and CoA biosynthesis EC:2.7.7.3, encoded by HGNC:29932.
- ATP(4-) + 3'-dephospho-CoA(2-) -> ADP(3-) + coenzyme A(4-) + H+ in the mitochondrion. ATP:dephospho-CoA 3-phosphotransferase Pantothenate and CoA biosynthesis EC:2.7.1.24, encoded by HGNC:29932.
- N-[(R)-4-phosphonatopantothenoyl]-L-cysteinate(3-) + H+ <-> CO2 + pantetheine 4'-phosphate(2-) in the mitochondrion. N-[(R)-4-Phosphopantothenoyl]-L-cysteine carboxy-lyase Pantothenate and CoA biosynthesis EC:4.1.1.36, encoded by HGNC:28107.
- N-[(R)-pantothenoyl]-L-cysteinate + H+ -> CO2 + pantetheine in the cytosol. N-((R)-Pantothenoyl)-L-cysteine carboxy-lyase Pantothenate and CoA biosynthesis EC:4.1.1.30, no gene assigned.
- 3-hydroxypropanoyl-CoA(4-) + H2O -> 3-hydroxypropionate + coenzyme A(4-) + H+ in the mitochondrion. 3-hydroxyisobutyryl-CoA hydrolase beta-Alanine metabolism / Propanoate metabolism EC:3.1.2.4, encoded by HGNC:4908.
- 3'-dephospho-CoA(2-) + H2O -> AMP(2-) + 2 H+ + pantetheine 4'-phosphate(2-) in the extracellular space. Pyrophasphatase (dephospho-CoA, extracellular) (EC 3.6.1.9), no gene assigned.
- H2O + pantetheine 4'-phosphate(2-) -> phosphate + pantetheine in the extracellular space. Phosphatase, Extracellular (EC 3.1.3.-), no gene assigned.

Genes: HGNC:29932, HGNC:15894, HGNC:19365, HGNC:19366, HGNC:8598, HGNC:28107, HGNC:25686, HGNC:3356, HGNC:3358, HGNC:4908